One subsystem of 338188.169 (emmamglass/ProbioticsAndWomensHealth), a genome-scale metabolic model of Bacteroides finegoldii: 10 reactions and 12 genes.
The model file names no subsystems; reactions are grouped by the subsystem or pathway that their identifiers have in BiGG, VMH, KEGG or MetaCyc, so a group may be only a fragment of its pathway.
Gene identifiers with a prefix, such as pchi:PC41400_25605, appear to be sequence matches in KEGG and can belong to other species.

reaction | equation | compartment | EC | gene rule | PMID
5-amino-6-(5-phosphoribitylamino)uracil phosphatase | 5-Amino-6--5-phosphoribitylaminouracil + H2O → 4--1-D-Ribitylamino-5-aminouracil + Phosphate | cytosol | 3.1.3.-, 3.1.3.104 | pchi:PC41400_25605 or tur:AT726_03085 or bxy:BXY_04220 or erm:EYR00_04730 | -
5-amino-6-(D-ribitylamino)uracil butanedionetransferase | 4--1-D-Ribitylamino-5-aminouracil + 3-4-dihydroxy-2-butanone4-phosphate → 2 H2O + Phosphate + H+ + 6-7-Dimethyl-8--1-D-ribityllumazine | cytosol | 2.5.1.78 | bcac:CGC64_07605 | -
6,7-Dimethyl-8-(1-D-ribityl)lumazine:6,7-dimethyl-8-(1-D-ribityl) | 2 6-7-Dimethyl-8--1-D-ribityllumazine + H+ → Riboflavin + 4--1-D-Ribitylamino-5-aminouracil | cytosol | 2.5.1.9 | bcac:CGC64_14785 | -
ATP:riboflavin 5'-phosphotransferase | ATP + Riboflavin ⇌ ADP + FMN | cytosol | 2.7.1.26 | bcac:CGC64_01295 or sbr:SY1_23010 | -
Fmn Hydrolase | H2O + FMN → Phosphate + H+ + Riboflavin | cytosol | 3.1.3.-, 3.1.3.102, 3.1.3.2 | erm:EYR00_04730 or asp:AOR13_1902 | -
ATP:FMN adenylyltransferase | ATP + FMN → PPi + FAD | cytosol | 2.7.7.2 | bcac:CGC64_01295 or sbr:SY1_23010 | -
5-Amino-6-(5-Phosphoribitylamino)Uracil:Nadp+ 1'-Oxidoreductase | NADP + 5-Amino-6--5-phosphoribitylaminouracil ⇌ NADPH + H+ + 5-Amino-6--5-phosphoribosylaminouracil | cytosol | 1.1.1.193 | bcac:CGC64_05515 or cpeg:CPELA_05210 | -
3,4-Dihydroxy-2-butanone 4-phosphate synthase | D-Ribulose5-phosphate → 3-4-dihydroxy-2-butanone4-phosphate + Formate + H+ | cytosol | 4.1.99.12 | bth:BT_2416 | -
GTP 7,8-8,9-dihydrolase (diphosphate-forming) | 3 H2O + GTP → PPi + Formate + 3 H+ + 2,5-Diamino-6-(5'-phosphoribosylamino)-4-pyrimidineone | cytosol | 3.5.4.25 | bth:BT_2416 | -
2,5-Diamino-6-hydroxy-4-(5-phosphoribosylamino)-pyrimidine 2-aminohydrolase | 2,5-Diamino-6-(5'-phosphoribosylamino)-4-pyrimidineone + H2O + H+ → 5-Amino-6--5-phosphoribosylaminouracil + NH3 | cytosol | 3.5.4.26 | bcac:CGC64_05515 or cpeg:CPELA_05210 | -

Subsystem: Riboflavin metabolism